A KEGG organism pathway
Organism: Ralstonia syzygii subsp. celebesensis (Prokaryotes > Bacteria > Betaproteobacteria > Ralstonia)
Derived from the reference map by orthology, which does not show that the pathway is active here.
Only part of this genome's gene assignments is listed here. (part 6 of 8)

Further reactions:
* 2-Oxoadipate <=> Glutaryl-CoA. 2-Oxoadipate + CoA + NAD+ <=> Glutaryl-CoA + CO2 + NADH + H+ (R01933, EC 1.2.1.-). Catalysed by dihydrolipoyl dehydrogenase: lpdA; 2-oxoglutarate dehydrogenase E2 component (dihydrolipoamide succinyltransferase): odhB.
* 3-Dehydroshikimate <=> 3,4-Dihydroxybenzoate. 3-Dehydroshikimate <=> 3,4-Dihydroxybenzoate + H2O (R01627, EC 4.2.1.118). Catalysed by 3-dehydroshikimate dehydratase: JK151_16940.
* Cadaverine <=> N-Hydroxycadaverine. Cadaverine + FADH2 + Oxygen <=> N-Hydroxycadaverine + FAD + H2O (R13598, EC 1.14.13.-). Catalysed by putrescine/cadaverine/1,3-diaminopropane N-hydroxylase: JK151_16665.
* Malonyl-[acyl-carrier protein] + Hexadecanoyl-[acp] <=> 3-Oxostearoyl-[acp]. Hexadecanoyl-[acp] + Malonyl-[acyl-carrier protein] <=> 3-Oxostearoyl-[acp] + Acyl-carrier protein + CO2 (R07762, EC 2.3.1.179, 2.3.1.41). Catalysed by 3-oxoacyl-[acyl-carrier-protein] synthase I: JK151_00950, JK151_09190; 3-oxoacyl-[acyl-carrier-protein] synthase II: fabF.
* 3-Oxostearoyl-[acp] <=> (3R)-3-Hydroxyoctadecanoyl-[acyl-carrier protein]. 3-Oxostearoyl-[acp] + NADPH + H+ <=> (3R)-3-Hydroxyoctadecanoyl-[acyl-carrier protein] + NADP+ (R07763, EC 1.1.1.100). Catalysed by 3-oxoacyl-[acyl-carrier protein] reductase: fabG, JK151_05745, JK151_08630, JK151_17120, JK151_23175.
* (3R)-3-Hydroxyoctadecanoyl-[acyl-carrier protein] <=> (2E)-Octadecenoyl-[acp]. (3R)-3-Hydroxyoctadecanoyl-[acyl-carrier protein] <=> (2E)-Octadecenoyl-[acp] + H2O (R07764, EC 2.3.1.-, 4.2.1.-). Catalysed by 3-hydroxyacyl-[acyl-carrier-protein] dehydratase: fabZ.
* (2E)-Octadecenoyl-[acp] <=> Octadecanoyl-[acyl-carrier protein]. (2E)-Octadecenoyl-[acp] + NADH + H+ <=> Octadecanoyl-[acyl-carrier protein] + NAD+ (R07765, EC 1.3.1.9). Catalysed by enoyl-[acyl-carrier protein] reductase I: fabI.
* Retinol <=> Retinal. Retinol + NAD+ <=> Retinal + NADH + H+ (R02124, EC 1.1.1.1). Catalysed by S-(hydroxymethyl)glutathione dehydrogenase / alcohol dehydrogenase: JK151_05370; alcohol dehydrogenase, propanol-preferring: adhP (JK151_03205), JK151_20550.
* CoA <=> Acyl-carrier protein. CoA + Apo-[acyl-carrier protein] <=> Adenosine 3',5'-bisphosphate + Acyl-carrier protein (R01625, EC 2.7.8.7). Catalysed by holo-[acyl-carrier protein] synthase: JK151_19265.
* Acetoacetyl-CoA <=> Acetoacetate. Succinyl-CoA + Acetoacetate <=> Succinate + Acetoacetyl-CoA (R00410, EC 2.8.3.5). Catalysed by 3-oxoacid CoA-transferase subunit A: JK151_06990; 3-oxoacid CoA-transferase subunit B: JK151_06995.
* Acetoacetyl-CoA <=> (S)-3-Hydroxybutanoyl-CoA. (S)-3-Hydroxybutanoyl-CoA + NADP+ <=> Acetoacetyl-CoA + NADPH + H+ (R01976, EC 1.1.1.157). Catalysed by 3-hydroxybutyryl-CoA dehydrogenase: JK151_04145, JK151_21330.
* (R)-3-Hydroxybutanoyl-CoA <=> Poly-beta-hydroxybutyrate. n (R)-3-Hydroxybutanoyl-CoA <=> Poly-beta-hydroxybutyrate + n CoA (R04254, EC 2.3.1.304). Catalysed by poly[(R)-3-hydroxyalkanoate] polymerase subunit PhaC: phaC (JK151_06170).
* Poly-beta-hydroxybutyrate <=> (R)-3-((R)-3-Hydroxybutanoyloxy)butanoate. Poly-beta-hydroxybutyrate + H2O <=> Poly[(R)-3-hydroxybutanoate]x + (R)-3-((R)-3-Hydroxybutanoyloxy)butanoate (R05118, EC 3.1.1.75). Catalysed by poly(3-hydroxybutyrate) depolymerase: phaZ (JK151_18905), JK151_19560.
* (R)-3-((R)-3-Hydroxybutanoyloxy)butanoate <=> (R)-3-Hydroxybutanoate. (R)-3-((R)-3-Hydroxybutanoyloxy)butanoate + H2O <=> 2 (R)-3-Hydroxybutanoate (R00048, EC 3.1.1.22). Catalysed by hydroxybutyrate-dimer hydrolase: JK151_10985.
* 3-Oxopropanoate <=> beta-Alanine. L-Alanine + 3-Oxopropanoate <=> Pyruvate + beta-Alanine (R00907, EC 2.6.1.18). Catalysed by beta-alanine--pyruvate transaminase: JK151_21915.
* 3-Oxopropanoate <=> beta-Alanine. beta-Alanine + 2-Oxoglutarate <=> 3-Oxopropanoate + L-Glutamate (R00908, EC 2.6.1.19). Catalysed by 4-aminobutyrate aminotransferase: gabT.
* Propanoyl-CoA <=> Propanoyl phosphate. Propanoyl-CoA + Orthophosphate <=> Propanoyl phosphate + CoA (R00921, EC 2.3.1.8). Catalysed by phosphate acetyltransferase: JK151_16825.
* Propanoyl-CoA <=> 2-Methylacetoacetyl-CoA. Propanoyl-CoA + Acetyl-CoA <=> CoA + 2-Methylacetoacetyl-CoA (R00927, EC 2.3.1.16). Catalysed by acetyl-CoA acyltransferase: JK151_00485.
* Propanoyl-CoA <=> Enzyme N6-(S-propyldihydrolipoyl)lysine. Propanoyl-CoA + Enzyme N6-(dihydrolipoyl)lysine <=> CoA + Enzyme N6-(S-propyldihydrolipoyl)lysine (R10998, EC 2.3.1.168). Catalysed by 2-oxoisovalerate dehydrogenase E2 component (dihydrolipoyl transacylase): JK151_18885.
* 2,5-Dichloro-4-oxohex-2-enedioate <=> 2,5-Dichloro-carboxymethylenebut-2-en-4-olide. 2,5-Dichloro-carboxymethylenebut-2-en-4-olide + H2O <=> 2,5-Dichloro-4-oxohex-2-enedioate (R06835, EC 3.1.1.45). Catalysed by carboxymethylenebutenolidase: JK151_08410.
* L-Glutamate <=> L-Glutamine. L-Glutamine + H2O <=> L-Glutamate + Ammonia (R00256, EC 3.5.1.2, 6.3.5.5). Catalysed by glutaminase: JK151_13320; carbamoyl-phosphate synthase large subunit: carB; carbamoyl-phosphate synthase small subunit: carA.
* L-Glutamate <=> D-Glutamate (R00260, EC 5.1.1.3). Catalysed by glutamate racemase: JK151_21045.
* 2-Oxoglutarate <=> L-Glutamate. 2 L-Glutamate + NADP+ <=> L-Glutamine + 2-Oxoglutarate + NADPH + H+ (R00114, EC 1.4.1.13). Catalysed by glutamate synthase (NADPH) large chain: JK151_15880; glutamate synthase (NADPH) small chain: JK151_15875.
* L-Glutamate <=> (S)-1-Pyrroline-5-carboxylate. (S)-1-Pyrroline-5-carboxylate + NAD+ + 2 H2O <=> L-Glutamate + NADH + H+ (R00707, EC 1.2.1.88). Catalysed by RHH-type transcriptional regulator, proline utilization regulon repressor / proline dehydrogenase / delta 1-pyrroline-5-carboxylate dehydrogenase: putA.
* 2-Oxoglutarate <=> L-Glutamate. L-Glutamate + NAD+ + H2O <=> 2-Oxoglutarate + Ammonia + NADH + H+ (R00243, EC 1.4.1.3). Catalysed by glutamate dehydrogenase (NAD(P)+): JK151_00460.
* Glyoxylate <=> Glycolate. Glycolate + NADP+ <=> Glyoxylate + NADPH + H+ (R00465, EC 1.1.1.79). Catalysed by glyoxylate/hydroxypyruvate/2-ketogluconate reductase: JK151_19435; glyoxylate/hydroxypyruvate reductase: JK151_04065, JK151_12495.
* L-erythro-4-Hydroxyglutamate <=> L-1-Pyrroline-3-hydroxy-5-carboxylate. L-1-Pyrroline-3-hydroxy-5-carboxylate + NAD+ + 2 H2O <=> L-erythro-4-Hydroxyglutamate + NADH + H+ (R04444, EC 1.2.1.88). Catalysed by RHH-type transcriptional regulator, proline utilization regulon repressor / proline dehydrogenase / delta 1-pyrroline-5-carboxylate dehydrogenase: putA.
* L-erythro-4-Hydroxyglutamate <=> L-1-Pyrroline-3-hydroxy-5-carboxylate. L-1-Pyrroline-3-hydroxy-5-carboxylate + NADP+ + 2 H2O <=> L-erythro-4-Hydroxyglutamate + NADPH + H+ (R04445, EC 1.2.1.88). Catalysed by RHH-type transcriptional regulator, proline utilization regulon repressor / proline dehydrogenase / delta 1-pyrroline-5-carboxylate dehydrogenase: putA.
* L-erythro-4-Hydroxyglutamate <=> L-4-Hydroxyglutamate semialdehyde. L-erythro-4-Hydroxyglutamate + NADH + H+ <=> L-4-Hydroxyglutamate semialdehyde + NAD+ + H2O (R05051, EC 1.2.1.88). Catalysed by RHH-type transcriptional regulator, proline utilization regulon repressor / proline dehydrogenase / delta 1-pyrroline-5-carboxylate dehydrogenase: putA.
* (4R)-4-Hydroxy-2-oxoglutarate <=> L-erythro-4-Hydroxyglutamate. D-Aspartate + (4R)-4-Hydroxy-2-oxoglutarate <=> Oxaloacetate + L-erythro-4-Hydroxyglutamate (R05053, EC 2.6.1.21). Catalysed by D-alanine transaminase: JK151_04845.
* Glyoxylate <=> Glycolate. Glycolate + Acceptor <=> Glyoxylate + Reduced acceptor (R00476, EC 1.1.99.14). Catalysed by glycolate dehydrogenase FAD-linked subunit: JK151_07280; glycolate dehydrogenase FAD-binding subunit: glcE; glycolate dehydrogenase iron-sulfur subunit: glcF.
* Glycine <=> L-Threonine. L-Threonine <=> Glycine + Acetaldehyde (R00751, EC 4.1.2.48). Catalysed by threonine aldolase: JK151_18070.
* Pyruvate <=> (S)-Lactate. (S)-Lactate + 2 Ferricytochrome c <=> Pyruvate + 2 Ferrocytochrome c + 2 H+ (R00196, EC 1.1.2.3). Catalysed by L-lactate dehydrogenase (cytochrome): JK151_13075.
* Acetate <=> Acetyl adenylate. ATP + Acetate <=> Diphosphate + Acetyl adenylate (R00316, EC 6.2.1.1). Catalysed by acetyl-CoA synthetase: JK151_13755, acs.
* Acetyl adenylate <=> Acetyl-CoA. Acetyl adenylate + CoA <=> AMP + Acetyl-CoA (R00236, EC 6.2.1.1). Catalysed by acetyl-CoA synthetase: JK151_13755, acs.
* Acetaldehyde <=> Acetate. Acetaldehyde + NAD+ + H2O <=> Acetate + NADH + H+ (R00710, EC 1.2.1.3). Catalysed by aldehyde dehydrogenase (NAD+): JK151_11600, JK151_12485, JK151_17115.
* Acetaldehyde <=> Acetate. Acetaldehyde + NADP+ + H2O <=> Acetate + NADPH + H+ (R00711, EC 1.2.1.-). Catalysed by aldehyde dehydrogenase: JK151_03220.
* alpha-D-Ribose 1-methylphosphonate 5-triphosphate <=> alpha-D-Ribose 1-methylphosphonate 5-phosphate. alpha-D-Ribose 1-methylphosphonate 5-triphosphate + H2O <=> alpha-D-Ribose 1-methylphosphonate 5-phosphate + Diphosphate (R10186, EC 3.6.1.63). Catalysed by alpha-D-ribose 1-methylphosphonate 5-triphosphate diphosphatase: JK151_05480.
* (S)-Lactate <=> Lactoyl-CoA. Lactoyl-CoA + Propanoate <=> (S)-Lactate + Propanoyl-CoA (R01449, EC 2.8.3.1). Catalysed by propionate CoA-transferase: JK151_00505.
* Acetyl phosphate <=> Acetate. Acetyl phosphate + H2O <=> Acetate + Orthophosphate (R00317, EC 3.6.1.7). Catalysed by acylphosphatase: JK151_02765, JK151_04385.
* Pyruvate <=> Acetyl-CoA. Pyruvate + CoA + NAD+ <=> Acetyl-CoA + CO2 + NADH + H+ (R00209, EC 1.2.1.104). Catalysed by pyruvate dehydrogenase E1 component: aceE (JK151_05985); dihydrolipoyl dehydrogenase: lpdA; pyruvate dehydrogenase E2 component (dihydrolipoyllysine-residue acetyltransferase): aceF (JK151_05990).
* Pyruvate <=> (R)-Lactate. (R)-Lactate + NAD+ <=> Pyruvate + NADH + H+ (R00704, EC 1.1.1.28). Catalysed by D-lactate dehydrogenase: JK151_03200.
* Pyruvate <=> L-Cysteine. L-Cysteine + H2O <=> Hydrogen sulfide + Pyruvate + Ammonia (R00782, EC 4.4.1.13). Catalysed by cysteine-S-conjugate beta-lyase: JK151_06210.
* L-Cystine <=> Thiocysteine. L-Cystine + H2O <=> Pyruvate + Ammonia + Thiocysteine (R02408, EC 4.4.1.13). Catalysed by cysteine-S-conjugate beta-lyase: JK151_06210.
* Pyruvate <=> D-Alanine. D-Alanine + 2-Oxoglutarate <=> Pyruvate + D-Glutamate (R01148, EC 2.6.1.21). Catalysed by D-alanine transaminase: JK151_04845.
* D-Alanine <=> D-Alanyl-D-alanine. ATP + 2 D-Alanine <=> ADP + Orthophosphate + D-Alanyl-D-alanine (R01150, EC 6.3.2.4). Catalysed by D-alanine-D-alanine ligase: JK151_15185.
* Pyruvate <=> D-Alanine. D-Amino acid + Pyruvate <=> 2-Oxo acid + D-Alanine (R01344, EC 2.6.1.21). Catalysed by D-alanine transaminase: JK151_04845.
* Pyruvate <=> Mercaptopyruvate. Mercaptopyruvate + Thioredoxin <=> Hydrogen sulfide + Pyruvate + Thioredoxin disulfide (R03105, EC 2.8.1.2). Catalysed by thiosulfate/3-mercaptopyruvate sulfurtransferase: JK151_08420.
* L-Cysteine + [Enzyme]-cysteine <=> [Enzyme]-S-sulfanylcysteine. [Enzyme]-cysteine + L-Cysteine <=> [Enzyme]-S-sulfanylcysteine + L-Alanine (R07460, EC 2.8.1.7). Catalysed by cysteine desulfurase: JK151_19510.
* Phosphoenolpyruvate <=> Pyruvate. Nucleoside triphosphate + Pyruvate <=> NDP + Phosphoenolpyruvate (R02320, EC 2.7.1.40). Catalysed by pyruvate kinase: pyk.
* Oxaloacetate <=> L-Aspartate. L-Aspartate + H2O + Oxygen <=> Oxaloacetate + Ammonia + Hydrogen peroxide (R00357, EC 1.4.3.16). Catalysed by L-aspartate oxidase: nadB.
* 2-Oxoglutarate <=> Succinyl-CoA. 2-Oxoglutarate + CoA + NAD+ <=> Succinyl-CoA + CO2 + NADH + H+ (R08549, EC 1.2.1.105). Catalysed by 2-oxoglutarate dehydrogenase E1 component: JK151_10370; dihydrolipoyl dehydrogenase: lpdA; 2-oxoglutarate dehydrogenase E2 component (dihydrolipoamide succinyltransferase): odhB.
* D-Glutamate <=> D-Glutamine. D-Glutamine + H2O <=> D-Glutamate + Ammonia (R01579, EC 3.5.1.2). Catalysed by glutaminase: JK151_13320.
* Long-chain acyl-[acyl-carrier protein] <=> 5'-Methylthioadenosine. Acyl-[acyl-carrier protein] + S-Adenosyl-L-methionine <=> Acyl-carrier protein + 5'-Methylthioadenosine + N-Acyl-L-homoserine lactone (R08940, EC 2.3.1.184). Catalysed by acyl homoserine lactone synthase: JK151_01505.
* Succinate semialdehyde <=> 2,4-Dihydroxyhept-2-enedioate. Succinate semialdehyde + Pyruvate <=> 2,4-Dihydroxyhept-2-enedioate (R01647, EC 4.1.2.52). Catalysed by 4-hydroxy-2-oxoheptanedioate aldolase: hpaI (JK151_05940), hpaI (JK151_22170).
* 4-Hydroxybutanoic acid <=> Succinate semialdehyde. 4-Hydroxybutanoic acid + NAD+ <=> Succinate semialdehyde + NADH + H+ (R01644, EC 1.1.1.61). Catalysed by 4-hydroxybutyrate dehydrogenase: JK151_12230, JK151_19010.
* 2-Methylpropanoyl-CoA <=> 2-Methylprop-2-enoyl-CoA. 2-Methylpropanoyl-CoA + Acceptor <=> 2-Methylprop-2-enoyl-CoA + Reduced acceptor (R02661, EC 1.3.8.7). Catalysed by acyl-CoA dehydrogenase: JK151_18835, JK151_21375.
* 2-Methylprop-2-enoyl-CoA <=> (S)-3-Hydroxyisobutyryl-CoA. 2-Methylprop-2-enoyl-CoA + H2O <=> (S)-3-Hydroxyisobutyryl-CoA (R04224, EC 4.2.1.17). Catalysed by enoyl-CoA hydratase: JK151_15360.
* (S)-Methylmalonate semialdehyde <=> Propanoyl-CoA. (S)-Methylmalonate semialdehyde + CoA + NAD+ <=> Propanoyl-CoA + CO2 + NADH + H+ (R00935, EC 1.2.1.27). Catalysed by malonate-semialdehyde dehydrogenase (acetylating) / methylmalonate-semialdehyde dehydrogenase: JK151_21910.
* (S)-Methylmalonate semialdehyde <=> Methylmalonate. (S)-Methylmalonate semialdehyde + NAD+ + H2O <=> Methylmalonate + NADH + H+ (R03869, EC 1.2.1.3). Catalysed by aldehyde dehydrogenase (NAD+): JK151_11600, JK151_12485, JK151_17115.
* (S)-Methylmalonate semialdehyde <=> L-3-Aminoisobutanoate. L-Alanine + (S)-Methylmalonate semialdehyde <=> Pyruvate + L-3-Aminoisobutanoate (R04187, EC 2.6.1.18). Catalysed by beta-alanine--pyruvate transaminase: JK151_21915.
* 2-Methylpropanoyl-CoA <=> [Dihydrolipoyllysine-residue (2-methylpropanoyl)transferase] S-(2-methylpropanoyl)dihydrolipoyllysine. 2-Methylpropanoyl-CoA + Enzyme N6-(dihydrolipoyl)lysine <=> CoA + [Dihydrolipoyllysine-residue (2-methylpropanoyl)transferase] S-(2-methylpropanoyl)dihydrolipoyllysine (R02662, EC 2.3.1.168). Catalysed by 2-oxoisovalerate dehydrogenase E2 component (dihydrolipoyl transacylase): JK151_18885.
* D-Phenylalanine <=> Phenylpyruvate. D-Phenylalanine + H2O + Quinone <=> Phenylpyruvate + Ammonia + Hydroquinone (R01374, EC 1.4.5.1). Catalysed by D-amino-acid dehydrogenase: JK151_20125.
* Phenylpyruvate <=> 2-Hydroxyphenylacetate. Phenylpyruvate + Oxygen <=> 2-Hydroxyphenylacetate + CO2 (R01372, EC 1.13.11.27). Catalysed by 4-hydroxyphenylpyruvate dioxygenase: hppD, JK151_05325.
* D-Phenylalanine <=> Phenylpyruvate. D-Phenylalanine + 2-Oxoglutarate <=> Phenylpyruvate + D-Glutamate (R01582, EC 2.6.1.21). Catalysed by D-alanine transaminase: JK151_04845.
* L-Phenylalanine <=> 2-Phenylacetamide. L-Phenylalanine + Oxygen <=> 2-Phenylacetamide + CO2 + H2O (R00690, EC 1.13.12.9). Catalysed by phenylalanine 2-monooxygenase: JK151_03085.
* 2-Phenylacetamide <=> Phenylacetic acid. 2-Phenylacetamide + H2O <=> Phenylacetic acid + Ammonia (R02540, EC 3.5.1.4). Catalysed by amidase: JK151_18725.
* 2,5-Dihydroxybenzoate <=> Maleylpyruvate. 2,5-Dihydroxybenzoate + Oxygen <=> Maleylpyruvate (R02656, EC 1.13.11.4). Catalysed by gentisate 1,2-dioxygenase: gtdA (JK151_19150).
* 3-Fumarylpyruvate <=> Fumarate + Pyruvate. 3-Fumarylpyruvate + H2O <=> Fumarate + Pyruvate (R01085, EC 3.7.1.20). Catalysed by fumarylpyruvate hydrolase: JK151_03460, JK151_19155.
* L-Phenylalanine <=> 2-Phenylacetamide. L-Phenylalanine + Oxygen <=> 2-Phenylacetamide + CO2 (R00698, EC 1.11.1.21). Catalysed by catalase-peroxidase: katG (JK151_18225).
* L-Phenylalanine <=> L-Tyrosine. Tetrahydrobiopterin + L-Phenylalanine + Oxygen <=> Dihydrobiopterin + L-Tyrosine + H2O (R01795, EC 1.14.16.1). Catalysed by phenylalanine-4-hydroxylase: JK151_02675.
* L-Tyrosine + 3,4-Dihydroxy-L-phenylalanine <=> Dopaquinone. 3,4-Dihydroxy-L-phenylalanine + L-Tyrosine + Oxygen <=> Dopaquinone + 3,4-Dihydroxy-L-phenylalanine + H2O (R02078, EC 1.14.18.1). Catalysed by tyrosinase: JK151_03685, JK151_20570.
* 4-Coumaryl alcohol <=> p-Hydroxyphenyl lignin (R04007, EC 1.11.1.21). Catalysed by catalase-peroxidase: katG.
* Coniferyl alcohol <=> Guaiacyl lignin (R02596, EC 1.11.1.21). Catalysed by catalase-peroxidase: katG.
* Sinapyl alcohol <=> Syringyl lignin (R03919, EC 1.11.1.21). Catalysed by catalase-peroxidase: katG.
* Itaconate <=> Itaconyl-CoA. ATP + Itaconate + CoA <=> ADP + Orthophosphate + Itaconyl-CoA (R02404, EC 6.2.1.5). Catalysed by succinyl-CoA synthetase alpha subunit: sucD; succinyl-CoA synthetase beta subunit: sucC.
* Glycerone phosphate <=> Methylglyoxal. Glycerone phosphate <=> Methylglyoxal + Orthophosphate (R01016, EC 4.2.3.3). Catalysed by methylglyoxal synthase: JK151_08635.
* 2-Deoxy-5-keto-D-gluconic acid 6-phosphate <=> 2-Deoxy-5-keto-D-gluconic acid. 2-Deoxy-5-keto-D-gluconic acid + ATP <=> 2-Deoxy-5-keto-D-gluconic acid 6-phosphate + ADP (R05661, EC 2.7.1.92). Catalysed by 5-dehydro-2-deoxygluconokinase: iolC (JK151_10245).
* GTP <=> Guanosine 3'-diphosphate 5'-triphosphate. ATP + GTP <=> AMP + Guanosine 3'-diphosphate 5'-triphosphate (R00429, EC 2.7.6.5). Catalysed by GTP pyrophosphokinase: JK151_07015; GTP diphosphokinase / guanosine-3',5'-bis(diphosphate) 3'-diphosphatase: JK151_08805; GTP pyrophosphokinase: JK151_01700, JK151_20585.
* Guanosine 3',5'-bis(diphosphate) <=> GDP. Guanosine 3',5'-bis(diphosphate) + H2O <=> GDP + Diphosphate (R00336, EC 3.1.7.2). Catalysed by GTP diphosphokinase / guanosine-3',5'-bis(diphosphate) 3'-diphosphatase: JK151_08805.
* GDP <=> GTP. GTP + Pyruvate <=> GDP + Phosphoenolpyruvate (R00430, EC 2.7.1.40). Catalysed by pyruvate kinase: pyk.
* Guanine <=> GMP. GMP + Diphosphate <=> Guanine + 5-Phospho-alpha-D-ribose 1-diphosphate (R01229, EC 2.4.2.8). Catalysed by hypoxanthine phosphoribosyltransferase: JK151_15030.
* Xanthine <=> Xanthosine 5'-phosphate. Xanthosine 5'-phosphate + Diphosphate <=> Xanthine + 5-Phospho-alpha-D-ribose 1-diphosphate (R02142, EC 2.4.2.8). Catalysed by hypoxanthine phosphoribosyltransferase: JK151_15030.
* Xanthosine 5'-phosphate <=> Xanthosine. Xanthosine 5'-phosphate + H2O <=> Xanthosine + Orthophosphate (R02719, EC 3.1.3.5). Catalysed by 5'/3'-nucleotidase: surE.
* Xanthosine <=> Xanthine. Xanthosine + Orthophosphate <=> Xanthine + alpha-D-Ribose 1-phosphate (R02297, EC 2.4.2.1). Catalysed by purine/pyrimidine-nucleoside phosphorylase: JK151_07605.
* dGTP <=> dGMP. dGTP + H2O <=> dGMP + Diphosphate (R01855, EC 3.6.1.-). Catalysed by XTP/dITP diphosphohydrolase: rdgB (JK151_08770).
* dGTP <=> Deoxyguanosine. dGTP + H2O <=> Deoxyguanosine + Triphosphate (R01856, EC 3.1.5.1). Catalysed by dGTPase: JK151_15895.
* Deoxyguanosine <=> dGMP. dGMP + H2O <=> Deoxyguanosine + Orthophosphate (R01968, EC 3.1.3.5, 3.1.3.89). Catalysed by 5'/3'-nucleotidase: surE; 5'-nucleotidase: JK151_09270.
* Dihydrofolate <=> Folate. Dihydrofolate + NAD+ <=> Folate + NADH + H+ (R02235, EC 1.5.1.3). Catalysed by dihydrofolate reductase: JK151_20025.
* Folate <=> Tetrahydrofolate. Tetrahydrofolate + 2 NAD+ <=> Folate + 2 NADH + 2 H+ (R00937, EC 1.5.1.3). Catalysed by dihydrofolate reductase: JK151_20025.
* Tetrahydrofolate <=> 10-Formyltetrahydrofolate. 10-Formyltetrahydrofolate + H2O <=> Formate + Tetrahydrofolate (R00944, EC 3.5.1.10). Catalysed by formyltetrahydrofolate deformylase: purU (JK151_20845).
* Folinic acid <=> 5,10-Methenyltetrahydrofolate. ATP + Folinic acid + H+ <=> ADP + Orthophosphate + 5,10-Methenyltetrahydrofolate (R02301, EC 6.3.3.2). Catalysed by 5-formyltetrahydrofolate cyclo-ligase: JK151_02310.
* Tetrahydrofolate <=> 10-Formyltetrahydrofolate. L-Methionyl-tRNA + 10-Formyltetrahydrofolate <=> Tetrahydrofolate + N-Formylmethionyl-tRNA (R03940, EC 2.1.2.9). Catalysed by methionyl-tRNA formyltransferase: JK151_02225, JK151_10915.
* Tetrahydrofolate <=> 5,10-Methenyltetrahydrofolate. 5'-Phosphoribosylglycinamide + 5,10-Methenyltetrahydrofolate + H2O <=> 5'-Phosphoribosyl-N-formylglycinamide + Tetrahydrofolate (R04326, EC 2.1.2.2). Catalysed by phosphoribosylglycinamide formyltransferase 1: JK151_17645.
* Folate <=> Tetrahydrofolate. Tetrahydrofolate + 2 NADP+ <=> Folate + 2 NADPH + 2 H+ (R00940, EC 1.5.1.3). Catalysed by dihydrofolate reductase: JK151_20025.
* Dihydrofolate <=> Folate. Dihydrofolate + NADP+ <=> Folate + NADPH + H+ (R02236, EC 1.5.1.3). Catalysed by dihydrofolate reductase: JK151_20025.
* L-Methionine <=> Methanethiol. O-Acetyl-L-homoserine + Methanethiol <=> L-Methionine + Acetate (R00651, EC 2.5.1.49). Catalysed by O-acetylhomoserine (thiol)-lyase: JK151_06950, JK151_18650.
* Thiosulfate <=> Sulfite. Thiosulfate + Cyanide ion <=> Sulfite + Thiocyanate (R01931, EC 2.8.1.1). Catalysed by thiosulfate/3-mercaptopyruvate sulfurtransferase: JK151_08420.
* Sulfite <=> Sulfate. Sulfite + H2O + 2 Ferricytochrome c <=> Sulfate + 2 Ferrocytochrome c + 2 H+ (R00528, EC 1.8.2.1). Catalysed by sulfite dehydrogenase (cytochrome) subunit A: JK151_18050.
* Sulfate <=> Adenylyl sulfate. ADP + Sulfate <=> Orthophosphate + Adenylyl sulfate (R00530, EC 2.7.7.5). Catalysed by sulfate adenylyltransferase (ADP) / ATP adenylyltransferase: JK151_06790.
* Adenylyl sulfate <=> P1,P4-Bis(5'-adenosyl)tetraphosphate. Adenylyl sulfate + ATP <=> Sulfate + P1,P4-Bis(5'-adenosyl)tetraphosphate (R01618, EC 2.7.7.53). Catalysed by sulfate adenylyltransferase (ADP) / ATP adenylyltransferase: JK151_06790.
* P1,P4-Bis(5'-adenosyl)tetraphosphate <=> ADP. P1,P4-Bis(5'-adenosyl)tetraphosphate + H2O <=> 2 ADP (R00125, EC 3.6.1.41). Catalysed by bis(5'-nucleosyl)-tetraphosphatase (symmetrical): JK151_01155.
* AMP <=> Adenine. AMP + H2O <=> Adenine + D-Ribose 5-phosphate (R00182, EC 3.2.2.4). Catalysed by AMP nucleosidase: JK151_04965.
* AMP <=> Adenosine. ATP + Adenosine <=> ADP + AMP (R00185, EC 2.7.1.20). Catalysed by adenosine kinase: JK151_14930.
* Adenosine <=> Adenine. Adenosine + Orthophosphate <=> Adenine + alpha-D-Ribose 1-phosphate (R01561, EC 2.4.2.1). Catalysed by purine-nucleoside/S-methyl-5'-thioadenosine phosphorylase / adenosine deaminase: pgeF; purine/pyrimidine-nucleoside phosphorylase: JK151_07605.
* AMP <=> Adenine. AMP + Diphosphate <=> Adenine + 5-Phospho-alpha-D-ribose 1-diphosphate (R00190, EC 2.4.2.7). Catalysed by adenine phosphoribosyltransferase: JK151_03285.
* P1,P4-Bis(5'-adenosyl)tetraphosphate <=> ADP. ADP + ATP <=> Orthophosphate + P1,P4-Bis(5'-adenosyl)tetraphosphate (R00126, EC 2.7.7.53). Catalysed by sulfate adenylyltransferase (ADP) / ATP adenylyltransferase: JK151_06790.
* 3',5'-Cyclic AMP <=> AMP. 3',5'-Cyclic AMP + H2O <=> AMP (R00191, EC 3.1.4.53). Catalysed by 3',5'-cyclic-AMP phosphodiesterase: JK151_18910.
* dATP <=> dADP. dATP + Pyruvate <=> dADP + Phosphoenolpyruvate (R01138, EC 2.7.1.40). Catalysed by pyruvate kinase: pyk.
* dADP <=> dAMP. ATP + dAMP <=> ADP + dADP (R01547, EC 2.7.4.3). Catalysed by adenylate kinase: adk.
* dAMP <=> Deoxyadenosine. dAMP + H2O <=> Deoxyadenosine + Orthophosphate (R02088, EC 3.1.3.5, 3.1.3.89). Catalysed by 5'/3'-nucleotidase: surE; 5'-nucleotidase: JK151_09270.
* Methanesulfonic acid <=> Sulfite. Methanesulfonic acid + Reduced FMN + Oxygen <=> FMN + Sulfite + H2O + Formaldehyde (R10206, EC 1.14.14.34, 1.14.14.5). Catalysed by FMN reductase: ssuE (JK151_11000); alkanesulfonate monooxygenase: ssuD (JK151_11010).
* Cob(I)yrinate a,c diamide <=> Adenosyl cobyrinate a,c diamide. Cob(I)yrinate a,c diamide + ATP <=> Adenosyl cobyrinate a,c diamide + Triphosphate (R05220, EC 2.5.1.17). Catalysed by cob(I)alamin adenosyltransferase: JK151_07295.
* 1-(5'-Phosphoribosyl)-5-amino-4-imidazolecarboxamide <=> 5-Amino-4-imidazolecarboxyamide. 1-(5'-Phosphoribosyl)-5-amino-4-imidazolecarboxamide + Diphosphate <=> 5-Amino-4-imidazolecarboxyamide + 5-Phospho-alpha-D-ribose 1-diphosphate (R04378, EC 2.4.2.7). Catalysed by adenine phosphoribosyltransferase: JK151_03285.
* Hypoxanthine <=> Adenine. Adenine + H2O <=> Hypoxanthine + Ammonia (R01244, EC 3.5.4.2). Catalysed by adenine deaminase: JK151_16565.
* IMP <=> Hypoxanthine. IMP + Diphosphate <=> Hypoxanthine + 5-Phospho-alpha-D-ribose 1-diphosphate (R01132, EC 2.4.2.8). Catalysed by hypoxanthine phosphoribosyltransferase: JK151_15030.
* Dimethylallyl diphosphate <=> tRNA containing 6-isopentenyladenosine. Dimethylallyl diphosphate + tRNA adenine <=> Diphosphate + tRNA containing 6-isopentenyladenosine (R01122, EC 2.5.1.75). Catalysed by tRNA dimethylallyltransferase: miaA (JK151_07545).
* 3-Methyl-2-oxobutanoic acid <=> L-Valine. L-Valine + Pyruvate <=> 3-Methyl-2-oxobutanoic acid + L-Alanine (R01215, EC 2.6.1.66). Catalysed by alanine-synthesizing transaminase: JK151_10945.
* 3-Methyl-2-oxobutanoic acid <=> [Dihydrolipoyllysine-residue (2-methylpropanoyl)transferase] S-(2-methylpropanoyl)dihydrolipoyllysine. 3-Methyl-2-oxobutanoic acid + Enzyme N6-(lipoyl)lysine <=> [Dihydrolipoyllysine-residue (2-methylpropanoyl)transferase] S-(2-methylpropanoyl)dihydrolipoyllysine + CO2 (R01701, EC 1.2.4.4). Catalysed by 2-oxoisovalerate dehydrogenase E1 component subunit alpha: pdhA; 2-oxoisovalerate dehydrogenase E1 component subunit beta: JK151_18890.
* 2-Oxobutanoate <=> 2-(alpha-Hydroxypropyl)thiamine diphosphate. 2-Oxobutanoate + Thiamin diphosphate <=> 2-(alpha-Hydroxypropyl)thiamine diphosphate + CO2 (R10996, EC 1.2.4.4). Catalysed by 2-oxoisovalerate dehydrogenase E1 component subunit alpha: pdhA; 2-oxoisovalerate dehydrogenase E1 component subunit beta: JK151_18890.
* 2-(alpha-Hydroxypropyl)thiamine diphosphate <=> Enzyme N6-(S-propyldihydrolipoyl)lysine. 2-(alpha-Hydroxypropyl)thiamine diphosphate + Enzyme N6-(lipoyl)lysine <=> Enzyme N6-(S-propyldihydrolipoyl)lysine + Thiamin diphosphate (R10997, EC 1.2.4.4). Catalysed by 2-oxoisovalerate dehydrogenase E1 component subunit alpha: pdhA; 2-oxoisovalerate dehydrogenase E1 component subunit beta: JK151_18890.
* (S)-3-Methyl-2-oxopentanoic acid <=> [Dihydrolipoyllysine-residue (2-methylpropanoyl)transferase] S-(2-methylbutanoyl)dihydrolipoyllysine. (S)-3-Methyl-2-oxopentanoic acid + Enzyme N6-(lipoyl)lysine <=> [Dihydrolipoyllysine-residue (2-methylpropanoyl)transferase] S-(2-methylbutanoyl)dihydrolipoyllysine + CO2 (R04225, EC 1.2.4.4). Catalysed by 2-oxoisovalerate dehydrogenase E1 component subunit alpha: pdhA; 2-oxoisovalerate dehydrogenase E1 component subunit beta: JK151_18890.
* (S)-2-Methylbutanoyl-CoA <=> [Dihydrolipoyllysine-residue (2-methylpropanoyl)transferase] S-(2-methylbutanoyl)dihydrolipoyllysine. (S)-2-Methylbutanoyl-CoA + Enzyme N6-(dihydrolipoyl)lysine <=> CoA + [Dihydrolipoyllysine-residue (2-methylpropanoyl)transferase] S-(2-methylbutanoyl)dihydrolipoyllysine (R03174, EC 2.3.1.168). Catalysed by 2-oxoisovalerate dehydrogenase E2 component (dihydrolipoyl transacylase): JK151_18885.
* D-Fructose <=> D-Fructose 6-phosphate. ATP + D-Fructose <=> ADP + D-Fructose 6-phosphate (R00760, EC 2.7.1.4). Catalysed by fructokinase: JK151_21950.
* D-Fructose 1-phosphate <=> Glycerone phosphate. D-Fructose 1-phosphate <=> Glycerone phosphate + D-Glyceraldehyde (R02568, EC 4.1.2.13). Catalysed by fructose-bisphosphate aldolase, class II: JK151_05550.
* D-Fructose 1-phosphate <=> D-Fructose 1,6-bisphosphate. ATP + D-Fructose 1-phosphate <=> ADP + D-Fructose 1,6-bisphosphate (R13203, EC 2.7.1.56). Catalysed by 1-phosphofructokinase: pfkB (JK151_15285).
* D-Mannose <=> D-Mannose 6-phosphate. Protein N(pi)-phospho-L-histidine + D-Mannose <=> Protein histidine + D-Mannose 6-phosphate (R02630, EC 2.7.1.191). Catalysed by mannose PTS system EIIA component: JK151_03640.
* D-Fructose <=> D-Fructose 1-phosphate. Protein N(pi)-phospho-L-histidine + D-Fructose <=> Protein histidine + D-Fructose 1-phosphate (R03232, EC 2.7.1.202). Catalysed by fructose PTS system EIIBC or EIIC component: JK151_15290.
* alpha-D-Glucose <=> beta-D-Glucose (R01602, EC 5.1.3.3). Catalysed by aldose 1-epimerase: JK151_14750, JK151_19170.
* beta-D-Glucose <=> beta-D-Glucose 6-phosphate. ATP + beta-D-Glucose <=> ADP + beta-D-Glucose 6-phosphate (R01600, EC 2.7.1.2). Catalysed by glucokinase: JK151_18520.
* CTP <=> CMP. CTP + H2O <=> CMP + Diphosphate (R00515, EC 3.6.1.-). Catalysed by nucleoside triphosphate pyrophosphatase: maf (JK151_08580).
* CMP <=> Cytidine. CMP + H2O <=> Cytidine + Orthophosphate (R00511, EC 3.1.3.5). Catalysed by 5'/3'-nucleotidase: surE.
* Uracil <=> Cytosine. Cytosine + H2O <=> Uracil + Ammonia (R00974, EC 3.5.4.1). Catalysed by cytosine/creatinine deaminase: JK151_05955.
* Cytidine <=> Cytosine. Cytidine + Orthophosphate <=> Cytosine + alpha-D-Ribose 1-phosphate (R02296, EC 2.4.2.2). Catalysed by purine/pyrimidine-nucleoside phosphorylase: JK151_07605.
* CDP <=> CMP. ATP + CMP <=> ADP + CDP (R00512, EC 2.7.4.25). Catalysed by CMP/dCMP kinase: JK151_20215.
* dCTP <=> dUTP. dCTP + H2O <=> dUTP + Ammonia (R02325, EC 3.5.4.13). Catalysed by dCTP deaminase: JK151_17225.
* dUDP <=> dUMP. ATP + dUMP <=> ADP + dUDP (R02098, EC 2.7.4.9). Catalysed by dTMP kinase: JK151_18965.
* D-Lysine <=> 6-Amino-2-oxohexanoate. D-Lysine + 2-Oxo acid <=> 6-Amino-2-oxohexanoate + D-Amino acid (R02851, EC 2.6.1.21). Catalysed by D-alanine transaminase: JK151_04845.
* D-Serine <=> Pyruvate. D-Serine <=> Pyruvate + Ammonia (R00221, EC 4.3.1.18). Catalysed by D-serine dehydratase: JK151_13505.
* L-Serine <=> Dehydroalanine. L-Serine <=> Dehydroalanine + H2O (R00590, EC 4.3.1.17). Catalysed by L-serine/L-threonine ammonia-lyase: JK151_22670.

Name of this pathway: Metabolic pathways - Ralstonia syzygii subsp. celebesensis
KEGG pathway rsg01100
